Pseudomonas_fluorescens_SBW25_SEED_model (auz107/DS_Lab): Galactose metabolism
Organism: Pseudomonas fluorescens
3 reactions and 6 genes.
The model file names no subsystems; reactions are grouped by the subsystem or pathway that their identifiers have in BiGG, VMH, KEGG or MetaCyc, so a group may be only a fragment of its pathway.

reaction | equation | compartment | EC | gene rule | PMID
rxn02173_c0: D-Galactonate hydro-lyase | D-Galactonate → H2O + 2-Dehydro-3-deoxy-D-galactonate | cytosol_0 | 4.2.1.6 | kb|g.392.peg.1328 | -
rxn02314_c0: ATP:D-tagatose-6-phosphate 1-phosphotransferase | ATP + D-Tagatose 6-phosphate ⇌ ADP + D-Tagatose 1,6-biphosphate | cytosol_0 | 2.7.1.145 | unknown gene and kb|g.392.peg.588 | -
rxn00214_c0: UDPglucose 4-epimerase | UDP-glucose ⇌ UDP-galactose | cytosol_0 | 5.1.3.2 | kb|g.392.peg.1812 or kb|g.392.peg.3445 or kb|g.392.peg.4948 or kb|g.392.peg.5125 | -

Genes: kb|g.392.peg.1328, kb|g.392.peg.588, kb|g.392.peg.1812, kb|g.392.peg.3445, kb|g.392.peg.4948, kb|g.392.peg.5125